AGORA2 Staphylococcus aureus M0150: CoA synthesis
Organism: Staphylococcus aureus M0150
11 reactions and 10 genes.

reaction | equation | compartment | EC | gene rule | PMID
acyl-carrier protein synthase | apoprotein + CoA -> acyl carrier protein + H+ + adenosine 3,5-bismonophosphate(4-) | cytosol | 2.7.8.7 | SWS_RS05075 | -
3-methyl-2-oxobutanoate hydroxymethyltransferase | 3-methyl-2-oxobutanoate + H2O + 5,10-Methylenetetrahydrofolate -> 2-Dehydropantoate + 5,6,7,8-Tetrahydrofolate | cytosol | 2.1.2.11 | 1157012.3.699.peg | -
2-dehydropantoate 2-reductase | 2-Dehydropantoate + H+ + NADPH -> NADP+ + (R)-Pantoate | cytosol | 1.1.1.169 | 1157012.3.546.peg or 1157012.3.700.peg | -
pantothenate synthase | beta-alanine + ATP + (R)-Pantoate -> AMP + H+ + (R)-Pantothenate + Diphosphate | cytosol | 6.3.2.1 | 1157012.3.698.peg | -
Pantothenate Kinase | ATP + (R)-Pantothenate -> D-4-Phosphopantothenate + ADP + H+ | cytosol | 2.7.1.33 | 1157012.3.236_8.peg | -
Phosphopantothenate-Cysteine Ligase | D-4-Phosphopantothenate + ATP + L-cysteine -> N-((R)-4-Phosphopantothenoyl)-L-cysteine + AMP + H+ + Diphosphate | cytosol | 6.3.2.-, 6.3.2.5 | SWS_RS13990 | -
Phosphopantothenoylcysteine Decarboxylase | N-((R)-4-Phosphopantothenoyl)-L-cysteine + H+ -> CO2 + Pantetheine 4-phosphate | cytosol | 4.1.1.36 | 1157012.3.1961.peg | -
Phosphopantetheine Adenylyltransferase (Ec 2.7.7.3) | ATP + H+ + Pantetheine 4-phosphate -> Dephospho-CoA + Diphosphate | cytosol | - | 1157012.3.1870_15.peg | -
Dephospho Coenzyme A Kinase | ATP + Dephospho-CoA -> ADP + CoA + H+ | cytosol | 2.7.1.24 | 1157012.3.2536_12.peg | -
ATP:Pantothenate 4-Phosphotransferase | ATP + pantetheine <-> ADP + H+ + Pantetheine 4-phosphate | cytosol | 2.7.1.33 | 1157012.3.236_8.peg | -
(R)-4-Phosphopantothenate:L-Cysteine Ligase Ec:6.3.2.5 | D-4-Phosphopantothenate + CTP + L-cysteine -> N-((R)-4-Phosphopantothenoyl)-L-cysteine + CMP + H+ + Diphosphate | cytosol | 6.3.2.5 | 1157012.3.1961.peg | -

Genes: SWS_RS05075, 1157012.3.2536_12.peg, 1157012.3.546.peg, 1157012.3.700.peg, 1157012.3.699.peg, 1157012.3.698.peg, 1157012.3.236_8.peg, 1157012.3.1961.peg, SWS_RS13990, 1157012.3.1870_15.peg